Universal-model-MNXref-all (YunliEricHsieh/IMIC): Reactions with no subsystem (part 10 of 226)
Organism: an organism or community that the file does not name
64337 reactions.

2206. MNXR177667_c
   Short-RNA-Fragments <-> a single stranded DNA  (cytosol)

2207. MNXR177668_c
   5-Phosphomononucleotides + a single stranded DNA <-> Double-Stranded-DNAs  (cytosol)

2208. MNXR174253_c
   5-phosphodinucleotides + 5-phosphooligonucleotides <-> Double-Stranded-DNAs  (cytosol)

2209. MNXR174259_c
   5-hydroxyoligonucleotides + 3-phosphooligonucleotides <-> Double-Stranded-DNAs + H2O  (cytosol)

2210. MNXR175231_c
   a negatively supercoiled DNA + ADP + phosphate <-> ATP + Double-Stranded-DNAs  (cytosol)

2211. MNXR177641_c
   5-phosphooligonucleotides <-> Double-Stranded-DNAs  (cytosol)

2212. MNXR183992_c
   2 5-phosphooligonucleotides <-> Double-Stranded-DNAs + H2O  (cytosol)

2213. MNXR184395_c
   Double-Stranded-DNAs + H2O <-> 2 Double-Stranded-DNA-with-terminal-PO4s  (cytosol)

2214. MNXR174255_c
   a deoxyribonucleic acid + ATP <-> ADP + Double-Stranded-DNA-with-terminal-PO4s + phosphate  (cytosol)

2215. MNXR174256_c
   a deoxyribonucleic acid + H2O <-> Double-Stranded-DNA-with-terminal-PO4s  (cytosol)

2216. MNXR187238_c
   Double-Stranded-DNAs + H2O <-> Double-Stranded-DNA-with-terminal-PO4s  (cytosol)

2217. MNXR187714_c
   a deoxyribonucleic acid + ATP + H2O <-> ADP + Double-Stranded-DNA-with-terminal-PO4s + phosphate  (cytosol)

2218. MNXR187281_c
   3-phosphooligo-deoxyribonucleotides + 5-Dephospho-DNA <-> Double-Stranded-DNAs + H2O  (cytosol)

2219. MNXR187565_c
   5-Phosphomononucleotides + a single stranded DNA <-> Double-Stranded-DNAs + H2O  (cytosol)

2220. MNXR185783_c
   2 diphosphate + ssDNA-RNA-primer-hybrid <-> Ribonucleoside-Triphosphates + a single stranded DNA  (cytosol)

2221. MNXR173948_c
   Deoxy-Ribonucleoside-Triphosphates + Ox-Thioredoxin + H2O <-> Ribonucleoside-Triphosphates + Red-Thioredoxin  (cytosol)

2222. MNXR175607_c
   ATP + Ribonucleoside-Diphosphates <-> ADP + Ribonucleoside-Triphosphates  (cytosol)

2223. MNXR175725_c
   Oxidized-flavodoxins + Deoxy-Ribonucleoside-Triphosphates + H2O <-> Reduced-flavodoxins + Ribonucleoside-Triphosphates  (cytosol)

2224. MNXR175604_c
   6 Oxidized-flavodoxins + ADP + 2 NH4(+) + phosphate <-> 6 Reduced-flavodoxins + ATP + N2 + H2O  (cytosol)

2225. MNXR177760_c
   CTP + Reduced-flavodoxins <-> Oxidized-flavodoxins + dCTP + H2O  (cytosol)

2226. MNXR177761_c
   UTP + Reduced-flavodoxins <-> Oxidized-flavodoxins + dUTP + H2O  (cytosol)

2227. MNXR177763_c
   GTP + Reduced-flavodoxins <-> Oxidized-flavodoxins + dGTP + H2O  (cytosol)

2228. MNXR178064_c
   (S)-S-adenosyl-L-methionine + Reduced-flavodoxins + PYRUVFORMLY-INACTIVE-CPLX <-> 5'-deoxyadenosine + Oxidized-flavodoxins + PYRUVFORMLY-CPLX + L-methionine  (cytosol)

2229. MNXR114572_c
   (S)-S-adenosyl-L-methionine + Reduced acceptor + paromamine <-> 5'-deoxyadenosine + 4'-oxolividamine + L-methionine + Acceptor + H2O  (cytosol)

2230. MNXR114573_c
   (S)-S-adenosyl-L-methionine + Reduced acceptor + neamine <-> 5'-deoxyadenosine + 4'-Oxonebramine + L-methionine + Acceptor + H2O  (cytosol)

2231. MNXR114591_c
   (S)-S-adenosyl-L-methionine + Gentamicin A + methylcob(III)alamin + e(-) <-> 5'-deoxyadenosine + cob(II)alamin + Gentamicin X2 + L-methionine  (cytosol)

2232. MNXR114592_c
   (S)-S-adenosyl-L-methionine + Gentamicin X2 + methylcob(III)alamin + e(-) <-> 5'-deoxyadenosine + cob(II)alamin + Antibiotic G-418 + L-methionine  (cytosol)

2233. MNXR114779_c
   (S)-S-adenosyl-L-methionine + Bacteriochlorophyllide c + H2O <-> 5'-deoxyadenosine + 7-(Hydroxymethyl)bacteriochlorophyllide c + L-methionine  (cytosol)

2234. MNXR115224_c
   (4R,5S)-dethiobiotin + 2 (S)-S-adenosyl-L-methionine + a sulfurated + 2 a reduced [2Fe-2S] ferredoxin <-> 2 5'-deoxyadenosine + 2 an oxidized [2Fe-2S] ferredoxin + biotin + 2 L-methionine + an unsulfurated  (cytosol)

2235. MNXR116264_c
   (S)-S-adenosyl-L-methionine + FMNH2 + glycine residue <-> 5'-deoxyadenosine + glycin-2-yl radical residue + FMNH(.) + L-methionine  (cytosol)

2236. MNXR116540_c
   2 (S)-S-adenosyl-L-methionine + a reduced unknown two electron carrier + N-Acetyldemethylphosphinothricin tripeptide <-> S-adenosyl-L-homocysteine + 5'-deoxyadenosine + N-Acetylbialaphos + L-methionine + Acceptor  (cytosol)

2237. MNXR114491_c
   (S)-S-adenosyl-L-methionine + a (4E,8E)-4-sphinga-4,8-dienine ceramide <-> S-adenosyl-L-homocysteine + a 9-methyl-(4E,8E)-sphinga-4,8-dienine ceramide  (cytosol)

2238. MNXR114514_c
   (S)-S-adenosyl-L-methionine + Protein-L-arginine <-> S-adenosyl-L-homocysteine + Protein Nomega-Methyl-L-arginine  (cytosol)

2239. MNXR114515_c
   (S)-S-adenosyl-L-methionine + Protein Nomega-Methyl-L-arginine <-> S-adenosyl-L-homocysteine + Protein N(omega),N(omega)-dimethyl-L-arginine  (cytosol)

2240. MNXR114516_c
   (S)-S-adenosyl-L-methionine + Protein Nomega-Methyl-L-arginine <-> S-adenosyl-L-homocysteine + Protein N(omega),N(omega)'-dimethyl-L-arginine  (cytosol)

2241. MNXR114517_c
   2 (S)-S-adenosyl-L-methionine + Protein-L-arginine <-> 2 S-adenosyl-L-homocysteine + Protein N(omega),N(omega)-dimethyl-L-arginine  (cytosol)

2242. MNXR114518_c
   2 (S)-S-adenosyl-L-methionine + Protein-L-arginine <-> 2 S-adenosyl-L-homocysteine + Protein N(omega),N(omega)'-dimethyl-L-arginine  (cytosol)

2243. MNXR114519_c
   (S)-S-adenosyl-L-methionine + Protein-L-arginine <-> S-adenosyl-L-homocysteine + Protein N5-methyl-L-arginine  (cytosol)

2244. MNXR114528_c
   (S)-S-adenosyl-L-methionine + (-)-pluviatolide <-> H(+) + S-adenosyl-L-homocysteine + (-)-bursehernin  (cytosol)

2245. MNXR114590_c
   (S)-S-adenosyl-L-methionine + 3''-Amino-3''-deoxygentamicin A2 <-> H(+) + S-adenosyl-L-homocysteine + Gentamicin A  (cytosol)

2246. MNXR114668_c
   (S)-S-adenosyl-L-methionine + 6-Methylsalicylyl-CoA <-> H(+) + S-adenosyl-L-homocysteine + 3,6-Dimethylsalicylyl-CoA  (cytosol)

2247. MNXR114710_c
   (S)-S-adenosyl-L-methionine + Orsellinate-[acp] <-> S-adenosyl-L-homocysteine + 2-Methoxyorsellinate-[acp]  (cytosol)

2248. MNXR114713_c
   (S)-S-adenosyl-L-methionine + 3-Hydroxy-5-iodo-2-methoxyorsellinate-[acp] <-> S-adenosyl-L-homocysteine + 5-Iodo-2,3-dimethoxyorsellinate-[acp]  (cytosol)

2249. MNXR114740_c
   (S)-S-adenosyl-L-methionine + 2 malonyl-CoA + 2 NADPH + Acyl-carrier protein <-> S-adenosyl-L-homocysteine + 2 CO2 + (S)-2-Methylbutanoyl-[acp] + 2 NADP(+) + 2 CoA + H2O  (cytosol)

2250. MNXR114747_c
   (S)-S-adenosyl-L-methionine + dTDP-4-amino-2,3,4,6-tetradeoxy-alpha-D-erythro-hexopyranose <-> H(+) + S-adenosyl-L-homocysteine + dTDP-4-(methylamino)-2,3,4,6-tetradeoxy-alpha-D-erythro-hexopyranose  (cytosol)

2251. MNXR114748_c
   (S)-S-adenosyl-L-methionine + dTDP-4-(methylamino)-2,3,4,6-tetradeoxy-alpha-D-erythro-hexopyranose <-> H(+) + S-adenosyl-L-homocysteine + dTDP-alpha-D-forosamine  (cytosol)

2252. MNXR114764_c
   H(+) + (S)-S-adenosyl-L-methionine + dTDP-beta-L-rhamnose <-> S-adenosyl-L-homocysteine + dTDP-3-O-methyl-beta-L-rhamnose  (cytosol)

2253. MNXR114771_c
   (S)-S-adenosyl-L-methionine + dTDP-4-amino-2,4-dideoxy-beta-L-xylose <-> H(+) + S-adenosyl-L-homocysteine + dTDP-4-methylamino-2,4-dideoxy-beta-L-xylose  (cytosol)

2254. MNXR114802_c
   (S)-S-adenosyl-L-methionine + 8,12-diethyl-3-vinylbacteriochlorophyllide d <-> H(+) + S-adenosyl-L-homocysteine + 12-ethyl-8-propyl-3-vinylbacteriochlorophyllide d  (cytosol)

2255. MNXR114803_c
   (S)-S-adenosyl-L-methionine + 12-ethyl-8-propyl-3-vinylbacteriochlorophyllide d <-> H(+) + S-adenosyl-L-homocysteine + 12-ethyl-8-isobutyl-3-vinylbacteriochlorophyllide d  (cytosol)

2256. MNXR114814_c
   (S)-S-adenosyl-L-methionine + 4-amino-4-dedimethylamino-anhydrotetracycline <-> H(+) + S-adenosyl-L-homocysteine + 4-methylamino-4-dedimethylamino-anhydrotetracycline  (cytosol)

2257. MNXR114826_c
   5-methyl-phenazine-1-carboxylate + S-adenosyl-L-homocysteine <-> (S)-S-adenosyl-L-methionine + phenazine-1-carboxylate  (cytosol)

2258. MNXR113988_c
   (S)-S-adenosyl-L-methionine + 3-[(1-carboxyvinyl)-oxy]benzoate + H2O <-> H(+) + 6-amino-6-deoxyfutalosine + hydrogencarbonate + L-methionine  (cytosol)

2259. MNXR113989_c
   adenine + dehypoxanthine futalosine <-> 6-amino-6-deoxyfutalosine + H2O  (cytosol)

2260. MNXR114015_c
   H(+) + 6-amino-6-deoxyfutalosine + H2O <-> futalosine + NH4(+)  (cytosol)

2261. MNXR153644_c
   dehypoxanthine futalosine + hypoxanthine <-> futalosine + H2O  (cytosol)

2262. MNXR173567_c
   chorismate <-> futalosine  (cytosol)

2263. MNXR175775_c
   inosine + UNKNOWN + chorismate <-> futalosine  (cytosol)

2264. MNXR99766_c
   H(+) + IMP + chorismate + phosphoenolpyruvate <-> CO2 + pyruvate + futalosine + 2 phosphate  (cytosol)

2265. MNXR102428_c
   CO2 + 2-(1-hydroxyethyl)thiamine diphosphate <-> H(+) + pyruvate + thiamine diphosphate  (cytosol)

2266. MNXR103067_c
   CO2 + ubiquinol-8 + acetate <-> pyruvate + ubiquinone-8 + H2O  (cytosol)

2267. MNXR103068_c
   2 CO2 + 2 acetyl phosphate + 4 H2O2 <-> 2 H(+) + 2 pyruvate + 3 O2 + 2 phosphate + 2 H2O  (cytosol)

2268. MNXR103107_c
   H(+) + diphosphate + AMP + phosphoenolpyruvate <-> pyruvate + ATP + phosphate  (cytosol)

2269. MNXR103140_c
   2 H(+) + AMP + phosphoenolpyruvate + phosphate <-> pyruvate + ATP + H2O  (cytosol)

2270. MNXR103371_c
   H(+) + ADP + phosphoenolpyruvate <-> pyruvate + ATP  (cytosol)

2271. MNXR103379_c
   CO2 + acetaldehyde <-> H(+) + pyruvate  (cytosol)

2272. MNXR103380_c
   CO2 + (R)-acetoin <-> H(+) + pyruvate + acetaldehyde  (cytosol)

2273. MNXR103574_c
   dopamine + pyruvate <-> Salsolinol 1-carboxylate + H2O  (cytosol)

2274. MNXR103576_c
   CO2 + 1,2-dehydrosalsolinol <-> Salsolinol 1-carboxylate  (cytosol)

2275. MNXR104338_c
   pyruvate + NH4(+) <-> D-serine  (cytosol)

2276. MNXR103265_c
   O-phospho-D-serine + H2O <-> D-serine + phosphate  (cytosol)

2277. MNXR104348_c
   D-serine <-> L-serine  (cytosol)

2278. MNXR103266_c
   2 H(+) + CMP + Phosphatidylserine (didodecanoyl, n-C12:0) <-> CDP-1,2-didodecanoylglycerol + L-serine  (cytosol)

2279. MNXR135985_c
   CMP + phosphatidylserine didodecanoyl <-> CDP-1,2-didodecanoylglycerol + L-serine  (cytosol)

2280. MNXR188649_c
   CMP + Phosphatidylglycerophosphate (didodecanoyl, n-C12:0) <-> CDP-1,2-didodecanoylglycerol + sn-glycerol 3-phosphate  (cytosol)

2281. MNXR190772_c
   H(+) + CMP + 1,2-didodecanoyl-sn-glycerol 3-phosphate <-> CDP-1,2-didodecanoylglycerol + H2O  (cytosol)

2282. MNXR190876_c
   CTP + 1,2-didodecanoyl-sn-glycerol 3-phosphate <-> diphosphate + CDP-1,2-didodecanoylglycerol  (cytosol)

2283. MNXR100403_c
   octadecanoyl-CoA + sn-glycerol 3-phosphate <-> Alpha hs 18 0 + CoA  (cytosol)

2284. MNXR95588_c
   octadecanoyl-CoA + Alpha hs 18 0 <-> Pa hs 18 0 18 0 + CoA  (cytosol)

2285. MNXR103079_c
   Dag hs 18 0 18 0 + phosphate <-> Pa hs 18 0 18 0 + H2O  (cytosol)

2286. MNXR96569_c
   CTP + Pa hs 18 0 18 0 <-> diphosphate + Cdpdag hs 18 0 18 0  (cytosol)

2287. MNXR96533_c
   CMP + Pail hs 18 0 18 0 <-> myo-inositol + Cdpdag hs 18 0 18 0  (cytosol)

2288. MNXR137482_c
   CMP + phosphatidyl-1D-myo-inositol-C160 <-> myo-inositol + CDP-1,2-dihexadecanoylglycerol  (cytosol)

2289. MNXR140834_c
   melibiose + galactinol <-> myo-inositol + (2R,3R,4S,5S,6R)-6-[[(2S,3R,4S,5R,6R)-3,4,5-Trihydroxy-6-[[(2S,3R,4S,5R,6R)-3,4,5-trihydroxy-6-(hydroxymethyl)oxan-2-yl]oxymethyl]oxan-2-yl]oxymethyl]oxane-2,3,4,5-tetrol  (cytosol)

2290. MNXR145121_c
   myo-inositol + stachyose <-> raffinose + alpha-D-galactosyl-(1->3)-1D-myo-inositol  (cytosol)

2291. MNXR122225_c
   sucrose + stachyose <-> 2 raffinose  (cytosol)

2292. MNXR130647_c
   Unknown + H2O2 <-> raffinose + O2  (cytosol)

2293. MNXR143330_c
   Melibiose + beta-D-fructose <-> raffinose + H2O  (cytosol)

2294. MNXR144926_c
   alpha-D-galactose + raffinose <-> stachyose + H2O  (cytosol)

2295. MNXR130648_c
   Unknown + H2O2 <-> stachyose + O2  (cytosol)

2296. MNXR144928_c
   D-galactose + raffinose <-> stachyose + H2O  (cytosol)

2297. MNXR145124_c
   raffinose + alpha-D-galactosyl-(1->3)-1D-myo-inositol <-> inositol + stachyose  (cytosol)

2298. MNXR129805_c
   alpha-D-glucuronic acid + H2O <-> inositol + O2  (cytosol)

2299. MNXR145120_c
   sn-glycero-3-phospho-1D-myo-inositol + H2O <-> H(+) + sn-glycerol 3-phosphate + inositol  (cytosol)

2300. MNXR100404_c
   (9Z)-octadecenoyl-CoA + sn-glycerol 3-phosphate <-> Alpha hs 18 1 + CoA  (cytosol)

2301. MNXR95592_c
   (9Z)-octadecenoyl-CoA + Alpha hs 18 1 <-> Phosphatidic acid (homo sapiens, C18:1, C18:1) + CoA  (cytosol)

2302. MNXR103083_c
   Diacylglycerol (homo sapiens, C18:1, C18:1) + phosphate <-> Phosphatidic acid (homo sapiens, C18:1, C18:1) + H2O  (cytosol)

2303. MNXR95594_c
   (9Z)-octadecenoyl-CoA + Lysophosphatidic acid (homo sapiens, C18:1) <-> Phosphatidic acid (homo sapiens, C18:1, C18:1) + CoA  (cytosol)

2304. MNXR96573_c
   CTP + Phosphatidic acid (homo sapiens, C18:1, C18:1) <-> diphosphate + CDP diacylglycerol (homo sapiens, C18:1, C18:1)  (cytosol)

2305. MNXR96537_c
   CMP + Phosphatidylinositol (homo sapiens, C18:1, C18:1) <-> myo-inositol + CDP diacylglycerol (homo sapiens, C18:1, C18:1)  (cytosol)

2306. MNXR145125_c
   myo-inositol + stachyose <-> raffinose + galactinol  (cytosol)

2307. MNXR146220_c
   sucrose + alpha-D-galactose <-> raffinose + H2O  (cytosol)

2308. MNXR146221_c
   sucrose + D-galactose <-> raffinose + H2O  (cytosol)

2309. MNXR146225_c
   melibiose + D-fructose <-> raffinose + H2O  (cytosol)

2310. MNXR146227_c
   keto-D-fructose + melibiose <-> raffinose + H2O  (cytosol)

2311. MNXR146827_c
   sucrose + G01504 <-> 2 raffinose  (cytosol)

2312. MNXR146828_c
   sucrose + 1(F)-alpha-D-galactosylraffinose <-> 2 raffinose  (cytosol)

2313. MNXR146829_c
   sucrose + 1F-alpha-D-Galactosylraffinose <-> 2 raffinose  (cytosol)

2314. MNXR146830_c
   sucrose + Lychnose <-> 2 raffinose  (cytosol)

2315. MNXR152905_c
   sucrose + alpha-D-galactosyl-(1->3)-1D-myo-inositol <-> myo-inositol + raffinose  (cytosol)

2316. MNXR145274_c
   H(+) + UDP + alpha-D-galactosyl-(1->3)-1D-myo-inositol <-> UDP-alpha-D-galactose + myo-inositol  (cytosol)

2317. MNXR143420_c
   UDP-alpha-D-galactose + Undecaprenyl phosphate <-> UMP + Undecaprenyl diphosphate galactose  (cytosol)

2318. MNXR105120_c
   UTP + UMP <-> 2 UDP  (cytosol)

2319. MNXR105121_c
   UDP + GDP <-> GTP + UMP  (cytosol)

2320. MNXR105122_c
   UDP + dADP <-> UMP + dATP  (cytosol)

2321. MNXR105123_c
   UDP + dCDP <-> UMP + dCTP  (cytosol)

2322. MNXR105124_c
   UDP + dGDP <-> UMP + dGTP  (cytosol)

2323. MNXR105171_c
   UMP + 2,3-Bis(3-hydroxytetradecanoyl)-beta-D-glucosediamine 1-phosphate <-> UDP-2,3-bis(3-hydroxytetradecanoyl)glucosediamine + H2O  (cytosol)

2324. MNXR101120_c
   UDP + Lipid A Disaccharide (glucosediaminyl) <-> UDP-2,3-bis(3-hydroxytetradecanoyl)glucosediamine + 2,3-Bis(3-hydroxytetradecanoyl)-beta-D-glucosediamine 1-phosphate  (cytosol)

2325. MNXR105008_c
   UDP-2,3-bis(3-hydroxytetradecanoyl)glucosediamine + sulfaniumyl group <-> UDP-3-N-(3-hydroxytetradecanoyl)-glucose-2,3-diamine + (3R)-3-Hydroxytetradecanoyl-[acyl-carrier protein]  (cytosol)

2326. MNXR105111_c
   UDP-3-N-(3-hydroxytetradecanoyl)-2-N-acetylglucosediamine + H2O <-> UDP-3-N-(3-hydroxytetradecanoyl)-glucose-2,3-diamine + acetate  (cytosol)

2327. MNXR100673_c
   2 H(+) + (2E)-2-hydroxypenta-2,4-dienoate + acetate <-> 2-Hydroxy-6-keto-2,4-heptadienoate + H2O  (cytosol)

2328. MNXR152650_c
   3-methylcatechol + O2 <-> 2-Hydroxy-6-keto-2,4-heptadienoate  (cytosol)

2329. MNXR173997_c
   2 H(+) + acetate + 2-oxopent-4-enoate <-> 2-Hydroxy-6-keto-2,4-heptadienoate + H2O  (cytosol)

2330. MNXR177058_c
   2-Hydroxy-6-keto-2,4-heptadienoate <-> O2 + 4-methylcatechol  (cytosol)

2331. MNXR108259_c
   H(+) + O2 + NADPH + 4-methylphenol <-> NADP(+) + 4-methylcatechol + H2O  (cytosol)

2332. MNXR101886_c
   H(+) + dCDP + NADP(+) <-> dCTP + NAD(+)  (cytosol)

2333. MNXR101939_c
   dCTP + ADP <-> ATP + dCDP  (cytosol)

2334. MNXR101930_c
   H(+) + dCMP + phosphate <-> dCDP + H2O  (cytosol)

2335. MNXR102046_c
   H(+) + dCDP + phosphate <-> dCTP + H2O  (cytosol)

2336. MNXR104077_c
   CTP + Flavodoxin (reduced) - obsolete <-> dCTP + Flavodoxin (oxidized) - obsolete + H2O  (cytosol)

2337. MNXR110979_c
   diphosphate + dUMP + NH4(+) <-> dCTP + 2 H2O  (cytosol)

2338. MNXR118561_c
   2 H(+) + dCMP + 2 phosphate <-> dCTP + 2 H2O  (cytosol)

2339. MNXR123403_c
   H(+) + CTP + formate <-> CO2 + dCTP + H2O  (cytosol)

2340. MNXR129735_c
   H(+) + dCDP + phosphoenolpyruvate <-> pyruvate + dCTP  (cytosol)

2341. MNXR104504_c
   L-alanine + 3-hydroxypyruvate <-> pyruvate + L-serine  (cytosol)

2342. MNXR104644_c
   pyruvate + sucrose 6(F)-phosphate <-> phosphoenolpyruvate  (cytosol)

2343. MNXR103226_c
   3-phosphoshikimate + phosphoenolpyruvate <-> 5-O-(1-carboxyvinyl)-3-phosphoshikimate + phosphate  (cytosol)

2344. MNXR96709_c
   5-O-(1-carboxyvinyl)-3-phosphoshikimate <-> chorismate + phosphate  (cytosol)

2345. MNXR100784_c
   chorismate <-> isochorismate  (cytosol)

2346. MNXR146373_c
   pyruvate + salicylate <-> isochorismate  (cytosol)

2347. MNXR146404_c
   CO2 + 5-enolpyruvoyl-6-hydroxy-2-succinyl-cyclohex-3-ene-1-carboxylate <-> H(+) + 2-oxoglutarate + isochorismate  (cytosol)

2348. MNXR103701_c
   Xanthurenate-8-O-beta-D-glucoside + L-glutamate + H2O <-> 3-hydroxykynurenine-O-beta-D-glucoside + 2-oxoglutarate  (cytosol)

2349. MNXR103675_c
   H(+) + NADH + 3-hydroxykynurenine-O-beta-D-glucoside <-> 4-(2-amino-3-hydroxyphenyl)-4-oxobutanoic acid O-glucoside + NH4(+) + NAD(+)  (cytosol)

2350. MNXR100816_c
   NADH + NH4(+) + (R)-3-methyl-2-oxovaleric acid <-> L-isoleucine + NAD(+) + H2O  (cytosol)

2351. MNXR103492_c
   beta-Casomorphin (1-6) + L-isoleucine <-> Casomorphin + H2O  (cytosol)

2352. MNXR103493_c
   Neocasomorphin + H2O <-> Neocasomorphin (1-5) + L-isoleucine  (cytosol)

2353. MNXR107369_c
   (S)-3-methyl-2-oxopentanoate + L-valine <-> L-isoleucine + 3-methyl-2-oxobutanoate  (cytosol)

2354. MNXR110486_c
   senecionine <-> 2 L-isoleucine + Retronecine  (cytosol)

2355. MNXR112774_c
   CO2 + Jadomycin A + H2O <-> prejadomycin + L-isoleucine  (cytosol)

2356. MNXR112772_c
   UWM6 <-> prejadomycin + H2O  (cytosol)

2357. MNXR112773_c
   dehydrorabelomycin <-> prejadomycin  (cytosol)

2358. MNXR117272_c
   8-methyltetraphene-1,5,6,11,12-pentol + NAD(P)+ + 2 H2O <-> NAD(P)H + prejadomycin + O2  (cytosol)

2359. MNXR114924_c
   3,4-dihydroxybenzoate + NAD(P)+ + H2O <-> NAD(P)H + 4-hydroxybenzoate + O2  (cytosol)

2360. MNXR114927_c
   NAD(P)+ + homogentisate + H2O <-> NAD(P)H + 3-hydroxyphenylacetate + O2  (cytosol)

2361. MNXR114928_c
   CO2 + NAD(P)+ + hydroquinone + H2O <-> NAD(P)H + 4-hydroxybenzoate + O2  (cytosol)

2362. MNXR114934_c
   NAD(P)+ + benzyl acetate + H2O <-> NAD(P)H + phenylacetone + O2  (cytosol)

2363. MNXR114951_c
   CDP-4-dehydro-6-deoxy-alpha-D-glucose + NAD(P)H <-> NAD(P)+ + CDP-4-dehydro-3,6-dideoxy-alpha-D-glucose + H2O  (cytosol)

2364. MNXR114957_c
   (S)-2-amino-6-oxohexanoate + NAD(P)+ + H2O <-> NAD(P)H + L-2-aminoadipate  (cytosol)

2365. MNXR114970_c
   NAD(P)+ + (1R,6S)-1,6-dihydroxy-4-methylcyclohexa-2,4-diene-1-carboxylate <-> CO2 + NAD(P)H + 4-methylcatechol  (cytosol)

2366. MNXR114980_c
   L-aspartate + NAD(P)+ + H2O <-> NAD(P)H + oxaloacetate + NH4(+)  (cytosol)

2367. MNXR114984_c
   NAD(P)+ + thiomorpholine-3-carboxylate <-> NAD(P)H + 3,4-dehydrothiomorpholine-3-carboxylate  (cytosol)

2368. MNXR114985_c
   NAD(P)+ + a 5,6,7,8-tetrahydropteridine <-> NAD(P)H + a 6,7-dihydropteridine  (cytosol)

2369. MNXR114992_c
   NAD(P)+ + a protein with reduced L-cysteine residues <-> NAD(P)H + a protein with a disulfide bond  (cytosol)

2370. MNXR114995_c
   NAD(P)+ + 2-acetamidofluorene + H2O <-> N-hydroxy-2-acetamidofluorene + NAD(P)H  (cytosol)

2371. MNXR108617_c
   H(+) + NADH + N-hydroxy-2-acetamidofluorene <-> 2-acetamidofluorene + NAD(+) + H2O  (cytosol)

2372. MNXR108618_c
   H(+) + N-hydroxy-2-acetamidofluorene + NADPH <-> 2-acetamidofluorene + NADP(+) + H2O  (cytosol)

2373. MNXR131571_c
   H(+) + 2-aminofluorene + acetate <-> 2-acetamidofluorene + H2O  (cytosol)

2374. MNXR172997_c
   acetyl-CoA + 2-aminofluorene <-> 2-acetamidofluorene + CoA  (cytosol)

2375. MNXR185553_c
   NAD(P)+ + 2-acetamidofluorene + H2O <-> NAD(P)H  (cytosol)

2376. MNXR114996_c
   2 NAD(P)+ + 4-(hydroxyamino)quinoline N-oxide + H2O <-> 2 NAD(P)H + 4-nitroquinoline N-oxide  (cytosol)

2377. MNXR115000_c
   NAD(P)+ + 2 mycothiol <-> NAD(P)H + mycothione  (cytosol)

2378. MNXR115016_c
   NAD(P)+ + 13,14-dihydro-15-oxo-prostaglandin E2 <-> 15-oxoprostaglandin E2 + NAD(P)H  (cytosol)

2379. MNXR107592_c
   H(+) + NADH + 15-oxoprostaglandin E2 <-> prostaglandin E2 + NAD(+)  (cytosol)

2380. MNXR103601_c
   1-Glyceryl-PGE2 + H2O <-> H(+) + prostaglandin E2 + glycerol  (cytosol)

2381. MNXR103602_c
   Prostaglandin PGE2 3-glyceryl ester + H2O <-> H(+) + prostaglandin E2 + glycerol  (cytosol)

2382. MNXR103603_c
   prostaglandin E2 <-> prostaglandin B2 + H2O  (cytosol)

2383. MNXR103970_c
   prostaglandin B2 <-> prostaglandin C2  (cytosol)

2384. MNXR103969_c
   prostaglandin A2 <-> prostaglandin C2  (cytosol)

2385. MNXR103605_c
   prostaglandin E2 <-> prostaglandin A2 + H2O  (cytosol)

2386. MNXR103959_c
   glutathione + prostaglandin A2 <-> S-(PGA2)-glutathione  (cytosol)

2387. MNXR133509_c
   Unknown + NADP(+) <-> NADPH + prostaglandin A2  (cytosol)

2388. MNXR169556_c
   prostaglandin A2-S-(R)-glutathione <-> glutathione + prostaglandin A2  (cytosol)

2389. MNXR100446_c
   2 glutathione + H2O2 <-> glutathione disulfide + 2 H2O  (cytosol)

2390. MNXR100690_c
   (12S)-hydroperoxy-(5Z,8Z,10E,14Z)-eicosatetraenoate + 2 glutathione <-> 12-hydroxyeicosatetraenoate + glutathione disulfide + H2O  (cytosol)

2391. MNXR102289_c
   H(+) + (5Z,8Z,11Z,14Z)-eicosatetraenoate + O2 + NADPH <-> NADP(+) + 12-hydroxyeicosatetraenoate + H2O  (cytosol)

2392. MNXR101889_c
   3',5'-cyclic adenosine monophosphate-2'-phosphate + beta-nicotinamide D-ribonucleotide <-> NADP(+)  (cytosol)

2393. MNXR101891_c
   ubiquinol-8 + NADP(+) <-> H(+) + ubiquinone-8 + NADPH  (cytosol)

2394. MNXR101898_c
   NADH + NADP(+) <-> NADPH + NAD(+)  (cytosol)

2395. MNXR100698_c
   2 H(+) + NADH + (3R,5S)-1-pyrroline-3-hydroxy-5-carboxylate <-> trans-4-hydroxy-L-proline + NAD(+)  (cytosol)

2396. MNXR108081_c
   cis-4-hydroxy-D-proline <-> trans-4-hydroxy-L-proline  (cytosol)

2397. MNXR115973_c
   2 H(+) + 2 (3R,5S)-1-pyrroline-3-hydroxy-5-carboxylate + 2 H2O <-> O2 + 2 trans-4-hydroxy-L-proline  (cytosol)

2398. MNXR120140_c
   a linoleoyl-L-ornithyl-L-threonyl-[acp] + ATP + trans-4-hydroxy-L-proline <-> a lineolate-L-ornithine-L-threonine-trans-hydroxy-L-prolyl-[acp] + ADP + phosphate  (cytosol)

2399. MNXR120141_c
   3-hydroxy-L-homotyrosine + a lineolate-L-ornithine-L-threonine-trans-hydroxy-L-prolyl-[acp] + ATP <-> a lineolate-L-ornithine-L-threonine-trans-hydroxy-L-proline-3-hydroxy-L-homotyrosyl-[acp] + ADP + phosphate  (cytosol)

2400. MNXR120142_c
   L-threonine + a lineolate-L-ornithine-L-threonine-trans-hydroxy-L-proline-3-hydroxy-L-homotyrosyl-[acp] + ATP <-> a lineolate-L-ornithine-L-threonine-trans-hydroxy-L-proline-3-hydroxy-L-homotyrosine-L-threonyl-[acp] + ADP + phosphate  (cytosol)

2401. MNXR120143_c
   3-hydroxy-4-methyl-L-proline + a lineolate-L-ornithine-L-threonine-trans-hydroxy-L-proline-3-hydroxy-L-homotyrosine-L-threonyl-[acp] + ATP <-> a lineolate-L-ornithine-L-threonine-trans-hydroxy-L-proline-3-hydroxy-L-homotyrosine-L-threonine-4-methyl-3-hydroxy-prolyl-[acp] + ADP + phosphate  (cytosol)

2402. MNXR120144_c
   a lineolate-L-ornithine-L-threonine-trans-hydroxy-L-proline-3-hydroxy-L-homotyrosine-L-threonine-4-methyl-3-hydroxy-prolyl-[acp] <-> echinocandin D + a soluble [acyl-carrier protein]  (cytosol)

2403. MNXR120145_c
   echinocandin C + 2 NADP(+) + 2 H2O <-> 2 H(+) + echinocandin D + 2 O2 + 2 NADPH  (cytosol)

2404. MNXR186197_c
   a lineolate-L-ornithine-L-threonine-trans-hydroxy-L-proline-3-hydroxy-L-homotyrosine-L-threonine-4-methyl-3-hydroxy-prolyl-[acp] <-> echinocandin D + ACP  (cytosol)

2405. MNXR134880_c
   3-methylbutanoyl-CoA + ACP <-> isovaleryl-ACP + CoA  (cytosol)

2406. MNXR134881_c
   5-methyl-3-oxo-hexanoyl-ACP + CO2 + ACP <-> isovaleryl-ACP + Malonyl-acyl-carrierprotein-  (cytosol)

2407. MNXR134885_c
   7-methyl-3-oxo-octanoyl-ACP + CO2 + ACP <-> Malonyl-acyl-carrierprotein- + 5-methyl-hexanoyl-ACP  (cytosol)

2408. MNXR134889_c
   9-methyl-3-oxo-decanoyl-ACP + CO2 + ACP <-> Malonyl-acyl-carrierprotein- + 7-methyl-octanoyl-ACP  (cytosol)

2409. MNXR134893_c
   CO2 + ACP + 11-methyl-3-oxo-dodecanoyl-ACP <-> Malonyl-acyl-carrierprotein- + 9-methyl-decanoyl-ACP  (cytosol)

2410. MNXR134897_c
   CO2 + ACP + 13-methyl-3-oxo-tetra-decanoyl-ACP <-> Malonyl-acyl-carrierprotein- + 11-methyl-dodecanoyl-ACP  (cytosol)

2411. MNXR134901_c
   CO2 + ACP + 15-methyl-3-oxo-hexa-decanoyl-ACP <-> 13-methyl-tetra-decanoyl-ACP + Malonyl-acyl-carrierprotein-  (cytosol)

2412. MNXR134900_c
   NADP(+) + 13-methyl-tetra-decanoyl-ACP <-> NADPH + 13-methyl-trans-tetra-dec-2-enoyl-ACP  (cytosol)

2413. MNXR134899_c
   13-methyl-trans-tetra-dec-2-enoyl-ACP + H2O <-> 13-methyl-3-hydroxy-tetra-decanoyl-ACP  (cytosol)

2414. MNXR134898_c
   NADP(+) + 13-methyl-3-hydroxy-tetra-decanoyl-ACP <-> NADPH + 13-methyl-3-oxo-tetra-decanoyl-ACP  (cytosol)

2415. MNXR134940_c
   NADH + 13-methyl-trans-tetra-dec-2-enoyl-ACP <-> 13-methyl-tetra-decanoyl-ACP + NAD(+)  (cytosol)

2416. MNXR134950_c
   fa3coa + ACP <-> 13-methyl-tetra-decanoyl-ACP + CoA  (cytosol)

2417. MNXR100701_c
   2 H(+) + NADH + 3-hydroxypyruvate <-> L-glyceric acid + NAD(+)  (cytosol)

2418. MNXR129707_c
   L-glyceric acid + glutathione <-> (S)-S-Glyceroylglutathione + H2O  (cytosol)

2419. MNXR130119_c
   H(+) + NADH + L-glyceric acid <-> L-glyceraldehyde + NAD(+) + H2O  (cytosol)

2420. MNXR113881_c
   pyruvate + L-glyceraldehyde <-> 2-dehydro-3-deoxy-L-galactonate  (cytosol)

2421. MNXR113863_c
   L-galactonate <-> 2-dehydro-3-deoxy-L-galactonate + H2O  (cytosol)

2422. MNXR114212_c
   3,6-anhydro-L-galactonate <-> 2-dehydro-3-deoxy-L-galactonate  (cytosol)

2423. MNXR114338_c
   H(+) + NADH + 3-deoxy-D-glycero-2,5-hexodiulosonate <-> NAD(+) + 2-dehydro-3-deoxy-L-galactonate  (cytosol)

2424. MNXR100728_c
   H(+) + NADH + 17alpha-hydroxyprogesterone <-> 17alpha-hydroxypregnenolone + NAD(+)  (cytosol)

2425. MNXR102253_c
   H(+) + pregnenolone + O2 + NADPH <-> NADP(+) + 17alpha-hydroxypregnenolone + H2O  (cytosol)

2426. MNXR101947_c
   N N bisformyl dityrosine + NADP(+) <-> 2 N-formyl-L-tyrosine + NADPH  (cytosol)

2427. MNXR137453_c
   N,N-bisformyl-dityrosine + NADP(+) <-> 2 N-formyl-L-tyrosine + NADPH  (cytosol)

2428. MNXR102006_c
   NADP(+) + N(5)-[(Z)-amino(hydroxyimino)methyl]ornithine + H2O <-> O2 + NADPH + L-arginine  (cytosol)

2429. MNXR106583_c
   CO2 + 4-guanidinobutanamide + H2O <-> O2 + L-arginine  (cytosol)

2430. MNXR106586_c
   D-arginine <-> L-arginine  (cytosol)

2431. MNXR106660_c
   H(+) + diphosphate + L-tyrosyl-L-arginine + AMP <-> ATP + L-arginine + L-tyrosine  (cytosol)

2432. MNXR106745_c
   beta-alanine + ATP + L-arginine <-> H(+) + ADP + beta-alanyl-L-arginine + phosphate  (cytosol)

2433. MNXR134236_c
   H(+) + diphosphate + beta-alanyl-L-arginine + AMP <-> beta-alanine + ATP + L-arginine  (cytosol)

2434. MNXR106742_c
   beta-alanine + acetate <-> N-acetyl-beta-alanine + H2O  (cytosol)

2435. MNXR106743_c
   H(+) + beta-alanyl-L-lysine + ADP + phosphate <-> L-lysine + beta-alanine + ATP  (cytosol)

2436. MNXR101258_c
   L-lysine + O2 <-> CO2 + 5-aminopentanamide + H2O  (cytosol)

2437. MNXR152993_c
   5-aminopentanamide + H2O <-> NH4(+) + 5-aminopentanoate  (cytosol)

2438. MNXR101405_c
   H(+) + L-Normetanephrine + O2 + H2O <-> NH4(+) + 3-methoxy-4-hydroxyphenylglycolaldehyde + H2O2  (cytosol)

2439. MNXR101425_c
   H(+) + 5-methylcytosine + H2O <-> thymine + NH4(+)  (cytosol)

2440. MNXR105323_c
   H(+) + NADH + thymine <-> (R)-5,6-Dihydrothymine + NAD(+)  (cytosol)

2441. MNXR97433_c
   (R)-3-Ureidoisobutyrate <-> (R)-5,6-Dihydrothymine + H2O  (cytosol)

2442. MNXR97815_c
   H(+) + thymine + NADPH <-> NADP(+) + (R)-5,6-Dihydrothymine  (cytosol)

2443. MNXR102007_c
   2 nitric oxide + NADP(+) + 2 L-citrulline + 2 H2O <-> H(+) + 2 N(5)-[(Z)-amino(hydroxyimino)methyl]ornithine + 2 O2 + NADPH  (cytosol)

2444. MNXR159791_c
   nitric oxide + NADP(+) + L-citrulline + H2O <-> N(5)-[(Z)-amino(hydroxyimino)methyl]ornithine + O2 + NADPH  (cytosol)

2445. MNXR159792_c
   2 nitric oxide + NADP(+) + 2 L-citrulline <-> 2 N(5)-[(Z)-amino(hydroxyimino)methyl]ornithine + O2 + NADPH  (cytosol)

2446. MNXR102063_c
   5 H(+) + nitrite + 3 NADPH <-> 3 NADP(+) + NH4(+) + 2 H2O  (cytosol)

2447. MNXR102069_c
   4 H(+) + nitrite + 3 NADPH <-> ammonium hydroxide + 3 NADP(+) + H2O  (cytosol)

2448. MNXR101949_c
   H(+) + ammonium hydroxide <-> NH4(+) + H2O  (cytosol)

2449. MNXR101554_c
   1-methylimidazole-4-acetaldehyde + NH4(+) + H2O2 <-> N(tau)-methylhistamine + O2 + H2O  (cytosol)

2450. MNXR188824_c
   (S)-S-adenosyl-L-methionine + histamine <-> H(+) + S-adenosyl-L-homocysteine + N(tau)-methylhistamine  (cytosol)

2451. MNXR114838_c
   (S)-S-adenosyl-L-methionine + (-)-5'-demethylyatein <-> H(+) + S-adenosyl-L-homocysteine + (-)-yatein  (cytosol)

2452. MNXR114839_c
   (S)-S-adenosyl-L-methionine + methanethiol <-> H(+) + S-adenosyl-L-homocysteine + dimethyl sulfide  (cytosol)

2453. MNXR114872_c
   (S)-S-adenosyl-L-methionine + Reduced acceptor + Co(II)-factor III <-> S-adenosyl-L-homocysteine + Co-precorrin-4 + Acceptor  (cytosol)

2454. MNXR115033_c
   (S)-S-adenosyl-L-methionine + a [protein] C-terminal S-farnesyl-L-cysteine <-> S-adenosyl-L-homocysteine + a factor  (cytosol)

2455. MNXR115034_c
   (S)-S-adenosyl-L-methionine + [cytochrome c]-L-arginine <-> S-adenosyl-L-homocysteine + N(omega)-methyl-L-arginine residue  (cytosol)

2456. MNXR115035_c
   (S)-S-adenosyl-L-methionine + [histone]-L-arginine <-> S-adenosyl-L-homocysteine + N(omega)-methyl-L-arginine residue  (cytosol)

2457. MNXR115036_c
   (S)-S-adenosyl-L-methionine + [myelin basic protein]-L-arginine <-> S-adenosyl-L-homocysteine + N(omega)-methyl-L-arginine residue  (cytosol)

2458. MNXR115037_c
   3 (S)-S-adenosyl-L-methionine + a [ribulose-1,5-bisphosphate-carboxylase]-lysine <-> 3 S-adenosyl-L-homocysteine + a [ribulose-1,5-bisphosphate-carboxylase]-N6,N6,N6-trimethyl-L-lysine  (cytosol)

2459. MNXR115038_c
   (S)-S-adenosyl-L-methionine + a [phospholipid] olefinic fatty acid <-> S-adenosyl-L-homocysteine + CPD-8190  (cytosol)

2460. MNXR115039_c
   (S)-S-adenosyl-L-methionine + an L-1-phosphatidylethanolamine <-> S-adenosyl-L-homocysteine + monomethylphosphatidylethanolamine 36:2  (cytosol)

2461. MNXR115041_c
   (S)-S-adenosyl-L-methionine + a guanosine18 in tRNA <-> S-adenosyl-L-homocysteine + a 2'-O-methylguanosine18 in tRNA  (cytosol)

2462. MNXR115042_c
   (S)-S-adenosyl-L-methionine + a 5'-(N7-methyl 5'-triphosphoguanosine)-(ribonucleotide)-[mRNA] <-> S-adenosyl-L-homocysteine + a 5'-(N7-methyl 5'-triphosphoguanosine)-(2'-O-methyl-ribonucleotide)-[mRNA]  (cytosol)

2463. MNXR115043_c
   (S)-S-adenosyl-L-methionine + Cytochrome c L-lysine <-> S-adenosyl-L-homocysteine + a [cytochrome c]-N6-methyl-L-lysine  (cytosol)

2464. MNXR115044_c
   (S)-S-adenosyl-L-methionine + a [calmodulin] L-lysine <-> S-adenosyl-L-homocysteine + N(6)-methyl-L-lysine residue  (cytosol)

2465. MNXR115047_c
   H(+) + ubiquinol-9 + S-adenosyl-L-homocysteine <-> (S)-S-adenosyl-L-methionine + 3-demethylubiquinol-9  (cytosol)

2466. MNXR114193_c
   H(+) + S-methyl-5'-thioadenosine + isonocardicin C <-> (S)-S-adenosyl-L-methionine + nocardicin G  (cytosol)

2467. MNXR114413_c
   (S)-S-adenosyl-L-methionine + Reduced acceptor + hop-22(29)-ene <-> L-methionine + Adenosylhopane + Acceptor  (cytosol)

2468. MNXR103709_c
   acetate + L-methionine <-> N(alpha)-acetyl-L-methionine + H2O  (cytosol)

2469. MNXR121243_c
   N-terminal N(alpha)-acetyl-L-methionyl-L-asparagine residue + H2O <-> N-terminal L-asparagine residue + N(alpha)-acetyl-L-methionine  (cytosol)

2470. MNXR116738_c
   a protein with NPXTN motif + a pentaglycine cross-bridge of peptidoglycan + H2O <-> a protein with NPXT carboxyl end attached to a pentaglycine cross-bridge of peptidoglycan + N-terminal L-asparagine residue  (cytosol)

2471. MNXR175941_c
   a pentaglycine cross-bridge of peptidoglycan + Protein-with-NXTN-motif <-> a protein with NPXT carboxyl end attached to a pentaglycine cross-bridge of peptidoglycan + glycine  (cytosol)

2472. MNXR184826_c
   Protein-With-N-Terminal-Asn + a protein with NPXT carboxyl end attached to a pentaglycine cross-bridge of peptidoglycan <-> a pentaglycine cross-bridge of peptidoglycan + Protein-with-NXTN-motif + H2O  (cytosol)

2473. MNXR116736_c
   glycyl group + a protein with LPXT carboxyl end attached to a pentaglycine cross-bridge of peptidoglycan <-> a pentaglycine cross-bridge of peptidoglycan + a protein with LPXTG motif + H2O  (cytosol)

2474. MNXR165237_c
   glycyl group + a protein with LAXT carboxyl end attached to a pentaglycine cross-bridge of peptidoglycan <-> a protein with LAXTG motif + a pentaglycine cross-bridge of peptidoglycan + H2O  (cytosol)

2475. MNXR175940_c
   a pentaglycine cross-bridge of peptidoglycan + a protein with LPXTG motif <-> a protein with LPXT carboxyl end attached to a pentaglycine cross-bridge of peptidoglycan + glycine  (cytosol)

2476. MNXR187419_c
   Protein-With-N-Terminal-Gly + a protein with LPXT carboxyl end attached to a pentaglycine cross-bridge of peptidoglycan <-> a pentaglycine cross-bridge of peptidoglycan + a protein with LPXTG motif + H2O  (cytosol)

2477. MNXR103609_c
   3-methyl-(2E)-butenoyl-CoA + glycine <-> 3-methylcrotonyl glycine + CoA  (cytosol)

2478. MNXR103671_c
   (2S)-2-methylbutanoyl-CoA + glycine <-> N-(2-methylbutanoyl)glycine + CoA  (cytosol)

2479. MNXR103672_c
   2-methylpropanoyl-CoA + glycine <-> N-isobutyrylglycine + CoA  (cytosol)

2480. MNXR104272_c
   glycine + H2O2 + formaldehyde <-> sarcosine + O2 + H2O  (cytosol)

2481. MNXR107053_c
   CO2 + sarcosine + NH4(+) <-> 2 H(+) + N-carbamoylsarcosine + H2O  (cytosol)

2482. MNXR108009_c
   2 H(+) + N-carbamoylsarcosine + ADP + phosphate <-> N-methylhydantoin + ATP + 2 H2O  (cytosol)

2483. MNXR107828_c
   N-methylhydantoin + NH4(+) <-> H(+) + creatinine + H2O  (cytosol)

2484. MNXR121929_c
   acetate + methylguanidine + Acceptor <-> a reduced unknown two electron carrier + creatinine + H2O  (cytosol)

2485. MNXR114940_c
   testololactone + Acceptor + H2O <-> a reduced unknown two electron carrier + androst-4-ene-3,17-dione + O2  (cytosol)

2486. MNXR114941_c
   4-hydroxybenzoate + formaldehyde + Acceptor + H2O <-> 4-methoxybenzoate + a reduced unknown two electron carrier + O2  (cytosol)

2487. MNXR106912_c
   Reduced acceptor + 4-methoxybenzoate + O2 <-> 4-hydroxybenzoate + formaldehyde + Acceptor + H2O  (cytosol)

2488. MNXR100566_c
   diphosphate + 4-hydroxy-3-all-trans-octaprenylbenzoate <-> 4-hydroxybenzoate + all-trans-octaprenyl diphosphate  (cytosol)

2489. MNXR100567_c
   diphosphate + 4-hydroxy-3-all-trans-decaprenylbenzoate <-> 4-hydroxybenzoate + all-trans-decaprenyl diphosphate  (cytosol)

2490. MNXR100568_c
   diphosphate + 4-hydroxy-3-all-trans-decaprenylbenzoate <-> All-trans-Octaprenyl diphosphate (5 repeating units) + 4-hydroxybenzoate  (cytosol)

2491. MNXR102629_c
   CO2 + phenyl phosphate + H2O <-> 3 H(+) + 4-hydroxybenzoate + phosphate  (cytosol)

2492. MNXR104615_c
   4-hydroxybenzoyl-CoA + succinate <-> succinyl-CoA + 4-hydroxybenzoate  (cytosol)

2493. MNXR104616_c
   H(+) + succinyl-CoA + (R)-carnitine <-> CoA + O-succinylcarnitine  (cytosol)

2494. MNXR106444_c
   succinyl-CoA + CO2 + NADPH <-> 2-oxoglutarate + NADP(+) + CoA  (cytosol)

2495. MNXR104477_c
   N(2)-succinyl-L-ornithine + 2-oxoglutarate <-> N-succinyl-L-glutamate 5-semialdehyde + L-glutamate  (cytosol)

2496. MNXR104368_c
   2 H(+) + NADH + N-succinyl-L-glutamate <-> N-succinyl-L-glutamate 5-semialdehyde + NAD(+) + H2O  (cytosol)

2497. MNXR179632_c
   NADH + N-succinyl-L-glutamate <-> N-succinyl-L-glutamate 5-semialdehyde + NAD(+)  (cytosol)

2498. MNXR100745_c
   NADH + 3-Ocopentanoyl-CoA <-> 3-Hydroxypentoyl-CoA + NAD(+)  (cytosol)

2499. MNXR105198_c
   3-Hydroxypentoyl-CoA <-> Pent-2-enoyl-CoA + H2O  (cytosol)

2500. MNXR105196_c
   FADH2 + Pent-2-enoyl-CoA <-> FAD + Pentanoyl-CoA  (cytosol)

2501. MNXR157244_c
   pentanoate + CoA <-> Pentanoyl-CoA + H2O  (cytosol)

2502. MNXR157256_c
   diphosphate + AMP + Pentanoyl-CoA <-> ATP + pentanoate + CoA  (cytosol)

2503. MNXR107838_c
   pentanoate + NH4(+) <-> pentanamide + H2O  (cytosol)

2504. MNXR129464_c
   Valerylhydroxamic acid + NH4(+) <-> H(+) + pentanamide + hydroxylamine  (cytosol)

2505. MNXR106341_c
   2 H(+) + 2 NADH + hyponitrous acid <-> 2 hydroxylamine + 2 NAD(+)  (cytosol)

2506. MNXR106452_c
   Reduced acceptor + 2 ATP + hydroxylamine <-> 2 ADP + NH4(+) + Acceptor + 2 phosphate + H2O  (cytosol)

2507. MNXR101654_c
   methylamine + coenzyme M <-> methyl-coenzyme M + NH4(+)  (cytosol)

2508. MNXR101420_c
   coenzyme M + methanol <-> methyl-coenzyme M + H2O  (cytosol)

2509. MNXR101746_c
   coenzyme M + dimethyl sulfide <-> methanethiol + methyl-coenzyme M  (cytosol)

2510. MNXR103941_c
   methanethiol + acrylate <-> 3-(methylsulfanyl)propanoate  (cytosol)

2511. MNXR114135_c
   3-(methylsulfanyl)propanoyl-CoA + diphosphate + AMP <-> ATP + CoA + 3-(methylsulfanyl)propanoate  (cytosol)

2512. MNXR122151_c
   3-sulfanylpropanoate + a [methyl-Co(III) methanethiol-specific corrinoid protein] <-> 3-(methylsulfanyl)propanoate + a [Co(I) methanethiol-specific corrinoid protein]  (cytosol)

2513. MNXR122958_c
   a 5-methyltetrahydrofolate + 3-(methylsulfanyl)propanoate <-> a tetrahydrofolate + S,S-dimethyl-beta-propiothetin  (cytosol)

2514. MNXR115055_c
   a tetrahydrofolate + 5-hydroxymethyl-dCMP <-> a 5,10-methylenetetrahydrofolate + dCMP + H2O  (cytosol)

2515. MNXR114982_c
   NADH + a 5,10-methenyltetrahydrofolate <-> a 5,10-methylenetetrahydrofolate + NAD(+)  (cytosol)

2516. MNXR115230_c
   a tetrahydrofolate + 2-dehydropantoate <-> a 5,10-methylenetetrahydrofolate + 3-methyl-2-oxobutanoate + H2O  (cytosol)

2517. MNXR115801_c
   D-alanine + a 5,10-methylenetetrahydrofolate + H2O <-> a tetrahydrofolate + 2-methyl-D-serine  (cytosol)